Organism: Homo sapiens
Category: Metabolic

Summary
A triglyceride (TG, triacylglycerol, TAG, or triacylglyceride) is an ester derived from glycerol and three fatty acids. Triglycerides are the main constituents of body fat in humans and other animals, as well as vegetable fat. They are also present in the blood to enable the bidirectional transference of adipose fat and blood glucose from the liver, and are a major component of human skin oils. (Wikipedia) De novo biosynthesis of triglycerides is also known as the phosphatidic acid pathway, and it is mainly associated with the liver and adipose tissue. All membrane-localized enzymes are coloured dark green in the image. First, dihydroxyacetone phosphate (or glycerone phosphate) from glycolysis is used by the cytosolic enzyme glycerol-3-phosphate dehydrogenase [NAD(+)] to synthesize sn-glycerol 3-phosphate. Second, the mitochondrial outer membrane enzyme glycerol-3-phosphate acyltransferase esterifies an acyl-group to the sn-1 position of sn-glycerol 3-phosphate to form 1-acyl-sn-glycerol 3-phosphate (lysophosphatidic acid or LPA). The next three steps are localized to the endoplasmic reticulum membrane. The enzyme 1-acyl-sn-glycerol-3-phosphate acyltransferase converts LPA into phosphatidic acid (1,2-diacyl-sn-glycerol 3-phosphate) by esterifying an acyl-group to the sn-2 position of the glycerol backbone. Next, magnesium-dependent phosphatidate phosphatase catalyzes the conversion of phosphatidic acid into diacylglycerol. Last, the enzyme diacylglycerol O-acyltransferase synthesizes triacylglycerol from diacylglycerol and a fatty acyl-CoA.

Reactions
1. NADH + Dihydroxyacetone phosphate + Hydrogen Ion => NAD + Glycerol 3-phosphate; catalysed by Glycerol-3-phosphate dehydrogenase [NAD(+)], cytoplasmic (GPD1)
2. Glycerol 3-phosphate + cis-Vaccenoyl-CoA => Coenzyme A + LPA(18:1(11Z)/0:0); catalysed by Glycerol-3-phosphate acyltransferase 1, mitochondrial (GPAM)
3. Eicosapentaenoyl-CoA + LPA(18:1(11Z)/0:0) => Coenzyme A + PA(18:1(11Z)/20:5(5Z,8Z,11Z,14Z,17Z)); catalysed by 1-acyl-sn-glycerol-3-phosphate acyltransferase alpha (AGPAT1)
4. Water + PA(18:1(11Z)/20:5(5Z,8Z,11Z,14Z,17Z)) => DG(18:1(11Z)/20:5(5Z,8Z,11Z,14Z,17Z)/0:0) + Phosphate; catalysed by Phosphatidate phosphatase LPIN1 (LPIN1)
5. Linoleoyl-CoA + DG(18:1(11Z)/20:5(5Z,8Z,11Z,14Z,17Z)/0:0) => Coenzyme A + TG(18:1(11Z)/20:5(5Z,8Z,11Z,14Z,17Z)/18:2(9Z,12Z)); catalysed by Diacylglycerol O-acyltransferase 1 (DGAT1)

Linked pathways
Glycolysis via Dihydroxyacetone phosphate

Proteins
Glycerol-3-phosphate acyltransferase 1, mitochondrial (GPAM, Q9HCL2); Glycerol-3-phosphate dehydrogenase [NAD(+)], cytoplasmic (GPD1, P21695); 1-acyl-sn-glycerol-3-phosphate acyltransferase alpha (AGPAT1, Q99943); Diacylglycerol O-acyltransferase 1 (DGAT1, O75907); Phosphatidate phosphatase LPIN1 (LPIN1, Q14693)

Metabolites
Coenzyme A; DG(18:1(11Z)/20:5(5Z,8Z,11Z,14Z,17Z)/0:0); Dihydroxyacetone phosphate; Eicosapentaenoyl-CoA; Glycerol 3-phosphate; Hydrogen Ion; LPA(18:1(11Z)/0:0); Linoleoyl-CoA; NAD; NADH; PA(18:1(11Z)/20:5(5Z,8Z,11Z,14Z,17Z)); Phosphate; TG(18:1(11Z)/20:5(5Z,8Z,11Z,14Z,17Z)/18:2(9Z,12Z)); Water; cis-Vaccenoyl-CoA

References
PMID 18238778, PMID 21873652, PMID 16214399, PMID 8944226, PMID 24549054, PMID 7772607, PMID 14702039, PMID 17974005

Pathway: De Novo Triacylglycerol Biosynthesis TG(18:1(11Z)/20:5(5Z,8Z,11Z,14Z,17Z)/18:2(9Z,12Z)) (SMP0022089, PW022964)